One subsystem of Path2Models BMID000000141217, a genome-scale metabolic model of Comamonas testosteroni (strain CNB-2): 16 reactions and 19 genes.
The model assigns no subsystems; reactions are grouped by the KEGG pathway of their KEGG reaction, so a group may be only a fragment of its pathway. Arrows are two-way because the pipeline did not curate directions.

1. Biotinyl-5'-AMP:apo-[carboxylase] ligase (AMP-forming), EC 6.3.4.10, 6.3.4.11, 6.3.4.15, 6.3.4.9
   H(+) + AMP + Holo-[carboxylase] <=> biotinyl-5'-AMP + Apo-[carboxylase]  (intracellular)
   Genes: CtCNB1_4787

2. biotin:CoA ligase (AMP-forming), EC 6.2.1.11, 6.3.4.10, 6.3.4.11, 6.3.4.15, 6.3.4.9
   H(+) + ATP + biotin <=> diphosphate(3-) + biotinyl-5'-AMP  (intracellular)
   Genes: CtCNB1_4787

3. 7,8-Diaminononanoate:carbon-dioxide cyclo-ligase, EC 6.3.3.3
   3 H(+) + dethiobiotin(1-) + ADP + phosphate <=> 7,8-diaminononanoate cation + CO(2) + ATP  (intracellular)
   Genes: CtCNB1_0186

4. 6-Carboxyhexanoyl-CoA:L-alanine C-carboxyhexanoyltransferase (decarboxylating), EC 2.3.1.47
   H(+) + L-alanine zwitterion + pimeloyl-CoA(5-) <=> 8-amino-7-oxononanoic acid zwitterion + CoA + CO(2)  (intracellular)
   Genes: CtCNB1_0187

5. S-Adenosyl-L-methionine:8-amino-7-oxononanoate aminotransferase, EC 2.6.1.62
   8-amino-7-oxononanoic acid zwitterion + S-adenosyl-L-methionine <=> 7,8-diaminononanoate cation + S-adenosyl-4-methylthio-2-oxobutanoate  (intracellular)
   Genes: CtCNB1_0185

6. RXN-11484.c, EC 2.3.1.47
   8-amino-7-oxononanoic acid zwitterion + CO(2) + holo-[acyl-carrier protein] <=> Pimelyl-[acyl-carrier protein] + L-alanine zwitterion  (intracellular)
   Genes: CtCNB1_0187

7. glutaryl-[acp]-methyl-ester:malonyl-[acyl-carrier protein] C-acyltransferase (decarboxylating), EC 2.3.1.179, 2.3.1.41
   CO(2) + holo-[acyl-carrier protein] + 3-Ketopimeloyl-[acp] methyl ester <=> carboxyacetyl-[acyl-carrier protein] + Glutaryl-[acp] methyl ester  (intracellular)
   Genes: CtCNB1_4240 or CtCNB1_0974 or CtCNB1_3129

8. glutaryl-[acp]-methyl-ester:NADP+ oxidoreductase, EC 1.3.1.10
   H(+) + NADPH + Enoylglutaryl-[acp] methyl ester <=> NADP(+) + Glutaryl-[acp] methyl ester  (intracellular)
   Genes: CtCNB1_1785

9. 3-hydroxyglutaryl-[acp]-methyl-ester:NADP+ oxidoreductase, EC 1.1.1.100
   H(+) + NADPH + 3-Ketoglutaryl-[acp] methyl ester <=> NADP(+) + 3-Hydroxyglutaryl-[acp] methyl ester  (intracellular)
   Genes: CtCNB1_0855 or CtCNB1_0972 or CtCNB1_1271 or CtCNB1_1289 or CtCNB1_1295 or CtCNB1_1711 or CtCNB1_1924 or CtCNB1_2068

10. 3-hydroxyglutaryl-[acp]-methyl-ester hydro-lyase, EC 4.2.1.59
   H2O + Enoylglutaryl-[acp] methyl ester <=> 3-Hydroxyglutaryl-[acp] methyl ester  (intracellular)
   Genes: CtCNB1_3221

11. 3-hydroxypimeloyl-[acp]-methyl-ester:NADP+ oxidoreductase, EC 1.1.1.100
   H(+) + NADPH + 3-Ketopimeloyl-[acp] methyl ester <=> NADP(+) + 3-Hydroxypimeloyl-[acp] methyl ester  (intracellular)
   Genes: CtCNB1_0855 or CtCNB1_0972 or CtCNB1_1271 or CtCNB1_1289 or CtCNB1_1295 or CtCNB1_1711 or CtCNB1_1924 or CtCNB1_2068

12. 3-hydroxypimeloyl-[acp]-methyl-ester hydro-lyase, EC 4.2.1.59
   H2O + Enoylpimeloyl-[acp] methyl ester <=> 3-Hydroxypimeloyl-[acp] methyl ester  (intracellular)
   Genes: CtCNB1_3221

13. pimelyl-[acyl-carrier protein]-methyl-ester:NADP+ oxidoreductase, EC 1.3.1.10
   H(+) + NADPH + Enoylpimeloyl-[acp] methyl ester <=> Pimelyl-[acyl-carrier protein] methyl ester + NADP(+)  (intracellular)
   Genes: CtCNB1_1785

14. S-adenosyl-L-methionine:malonyl-CoA O-methyltransferase, EC 2.1.1.197
   H(+) + S-adenosyl-L-homocysteine + Malonyl-[acp] methyl ester <=> S-adenosyl-L-methionine + carboxyacetyl-[acyl-carrier protein]  (intracellular)
   Genes: CtCNB1_3942

15. dethiobiotin:sulfur sulfurtransferase, EC 2.8.1.6
   2 H(+) + dethiobiotin(1-) + 2 S-adenosyl-L-methionine + 2 e(-) + a sulfur acceptor <=> biotin + 2 5'-deoxyadenosine + 2 L-methionine zwitterion  (intracellular)
   Genes: CtCNB1_0184

16. malonyl-[acyl-carrier protein]-methyl-ester:malonyl-[acyl-carrier protein] C-acyltransferase, EC 2.3.1.179, 2.3.1.41
   CO(2) + holo-[acyl-carrier protein] + 3-Ketoglutaryl-[acp] methyl ester <=> carboxyacetyl-[acyl-carrier protein] + Malonyl-[acp] methyl ester  (intracellular)
   Genes: CtCNB1_4240 or CtCNB1_0974 or CtCNB1_3129

Subsystem: Biotin metabolism